Toluene degradation in Xylella fastidiosa (strain 9a5c)
Subsystem of Path2Models BMID000000141977, a genome-scale metabolic model of Xylella fastidiosa (strain 9a5c). It holds 2 reactions and 2 genes.
The model assigns no subsystems; reactions are grouped by the KEGG pathway of their KEGG reaction, so a group may be only a fragment of its pathway. Arrows are two-way because the pipeline did not curate directions.

1. Toluene,NADPH:oxogen oxidoreductase (3-hydroxylating) (MNXR15357_i), EC 1.14.13.-
   H2O + 3-phenylphenol + NADP(+) ⇌ H(+) + dioxygen + NADPH + toluene  (intracellular)
   Genes: XF1900

2. toluene,NADH:oxygen oxidoreductase (1,2-hydroxylating) (MNXR7592_i), EC 1.14.12.11
   H(+) + NADH(2-) + dioxygen + toluene ⇌ toluene-cis-1,2-dihydrodiol + NAD(+)  (intracellular)
   Genes: XF1472

Genes: XF1472, XF1900